Pathway: Histidine metabolism - Streptococcus pyogenes MGAS1882 (serotype M59)
KEGG pathway stx00340
Organism: Streptococcus pyogenes MGAS1882 (serotype M59) (Prokaryotes > Bacteria > Bacilli > Streptococcus)
Projected from a reference pathway through KEGG orthologs, so not all of it need apply to this organism.
Only part of this genome's gene assignments is listed here.
Class: Metabolism > Amino acid metabolism

Histidine degradation, histidine => N-formiminoglutamate => glutamate (module M00045, complete in this genome):
1) L-Histidine => Urocanate. L-Histidine <=> Urocanate + Ammonia (R01168, EC 4.3.1.3). Catalysed by histidine ammonia-lyase: hutH (MGAS1882_1682).
2) Urocanate => 4-Imidazolone-5-propanoate. 4-Imidazolone-5-propanoate <=> Urocanate + H2O (R02914, EC 4.2.1.49). Catalysed by urocanate hydratase: hutU (MGAS1882_1676).
3) 4-Imidazolone-5-propanoate => N-Formimino-L-glutamate. 4-Imidazolone-5-propanoate + H2O <=> N-Formimino-L-glutamate (R02288, EC 3.5.2.7). Catalysed by imidazolonepropionase: hutI (MGAS1882_1675).
4) N-Formimino-L-glutamate => N-Formyl-L-glutamate. Reaction R02286.
5) N-Formyl-L-glutamate => L-Glutamate. Reaction R00525.
* Alternative to steps 4-5: N-Formimino-L-glutamate => L-Glutamate. N-Formimino-L-glutamate + H2O <=> L-Glutamate + Formamide (R02285, EC 3.5.3.8). Catalysed by formiminoglutamase: hutG (MGAS1882_1683). Alternatively: 5-Formiminotetrahydrofolate + L-Glutamate <=> Tetrahydrofolate + N-Formimino-L-glutamate (R02287, EC 2.1.2.5). Catalysed by glutamate formiminotransferase / 5-formyltetrahydrofolate cyclo-ligase: fctD (MGAS1882_1677).

Modules complete in this genome:
* Histidine degradation, histidine => N-formiminoglutamate => glutamate (M00045)
